1953132.0 (lanl/friendlyNets): Glycine, serine and threonine metabolism
Organism: Armatimonadetes bacterium UBA5352
13 reactions and 14 genes.
The model file names no subsystems; reactions are grouped by the subsystem or pathway that their identifiers have in BiGG, VMH, KEGG or MetaCyc, so a group may be only a fragment of its pathway.

1. ATP:L-aspartate 4-phosphotransferase (rxn00337_c0), EC 2.7.2.4
   ATP + L-Aspartate ⇌ 4-Phospho-L-aspartate + ADP  (cytosol)
   Genes: MCX8052701.1

2. L-Aspartate-4-semialdehyde:NADP+ oxidoreductase (phosphorylating) (rxn01643_c0), EC 1.2.1.11
   NADPH + H+ + 4-Phospho-L-aspartate → NADP + Phosphate + L-Aspartate4-semialdehyde  (cytosol)
   Genes: MCX8053223.1

3. L-Homoserine:NAD+ oxidoreductase (rxn01301_c0), EC 1.1.1.3
   L-Homoserine + NAD ⇌ NADH + H+ + L-Aspartate4-semialdehyde  (cytosol)
   Genes: MCX8052265.1

4. L-Homoserine:NADP+ oxidoreductase (rxn01302_c0), EC 1.1.1.3
   NADP + L-Homoserine ⇌ NADPH + H+ + L-Aspartate4-semialdehyde  (cytosol)
   Genes: MCX8052265.1

5. 3-Phospho-D-glycerate:NAD+ 2-oxidoreductase (rxn01101_c0), EC 1.1.1.95
   NAD + 3-Phosphoglycerate ⇌ 3-Phosphonooxypyruvate + NADH + H+  (cytosol)
   Genes: MCX8052589.1 or MCX8053683.1 or MCX8054020.1 or MCX8053920.1 or MCX8053212.1

6. L-Allothreonine acetaldehyde-lyase (rxn04142_c0), EC 4.1.2.48, 4.1.2.49, 4.1.2.5
   L-Allothreonine ⇌ Glycine + Acetaldehyde  (cytosol)
   Genes: MCX8052299.1

7. 5,10-Methylenetetrahydrofolate:glycine hydroxymethyltransferase (rxn00692_c0), EC 2.1.2.1
   H2O + Glycine + 5-10-Methylenetetrahydrofolate ⇌ Tetrahydrofolate + L-Serine  (cytosol)
   Genes: MCX8053067.1

8. L-serine hydro-lyase [adding 1-C-(indol-3-yl)glycerol 3-phosphate; L-tryptophan and glyceraldehyde-3-phosphate-forming] (rxn01964_c0), EC 4.2.1.20
   L-Serine + Indoleglycerol phosphate → H2O + L-Tryptophan + Glyceraldehyde3-phosphate  (cytosol)
   Genes: MCX8053790.1

9. L-threonine acetaldehyde-lyase (glycine-forming) (rxn00541_c0), EC 4.1.2.5
   L-Threonine ⇌ Glycine + Acetaldehyde  (cytosol)
   Genes: MCX8052299.1

10. choline dehydrogenase (rxn10770_c0), EC 1.1.1.1
   NAD + Choline ⇌ Betaine aldehyde + NADH + H+  (cytosol)
   Genes: MCX8053592.1 or MCX8052982.1

11. ATP:L-homoserine O-phosphotransferase (rxn01300_c0), EC 2.7.1.39
   ATP + L-Homoserine → ADP + H+ + O-Phospho-L-homoserine  (cytosol)

12. O-phospho-L-homoserine phosphate-lyase (adding water;L-threonine-forming) (rxn01069_c0), EC 4.2.3.1, 4.2.99.2
   O-Phospho-L-homoserine + H2O → Phosphate + L-Threonine  (cytosol)
   Genes: MCX8052264.1

13. S-Adenosyl-L-methionine:glycine N-methyltransferase (rxn00270_c0), EC 2.1.1.156, 2.1.1.162, 2.1.1.20
   S-Adenosyl-homocysteine + H+ + Sarcosine → S-Adenosyl-L-methionine + Glycine  (cytosol)